One subsystem of test_model (AzizBenA/iABA974_SoF1_GEM), a genome-scale metabolic model of an organism or community that the file does not name: 3 reactions and 3 genes.
The model file names no subsystems; reactions are grouped by the subsystem or pathway that their identifiers have in BiGG, VMH, KEGG or MetaCyc, so a group may be only a fragment of its pathway.

1. Anthranilate synthase 2, EC 4.1.3.27
   Chorismate + Ammonium => Anthranilate + H2O + H+ + Pyruvate  (cytosol)
   Genes: AAFOLC_14980 or (AAFOLC_14975 and AAFOLC_14980)
   KEGG R00985; MetaNetX MNXR95844

2. L-Arogenate hydro-lyase, EC 4.2.1.51, 4.2.1.91
   L-Arogenate => CO2 + H2O + L-Phenylalanine  (cytosol)
   Genes: AAFOLC_03595
   Rhea 12536, 12537; KEGG R00691; MetaNetX MNXR95958

3. Phenylalanine racemase
   L-Phenylalanine <=> D-phenylalanine + 2 H+  (cytosol)

Genes: AAFOLC_14980, AAFOLC_14975, AAFOLC_03595

Subsystem: Phenylalanine, tyrosine and tryptophan biosynthesis